Cecum.out.p_ctg.gfa.seq.fa.len.circular.fa.120 (ParkinsonLab/ChickenGIT_modeling): adenine and adenosine salvage I
Organism: an organism or community that the file does not name
11 reactions and 2 genes.

1. Adenosine:phosphate alpha-D-ribosyltransferase (rxn01138_c0), EC 2.4.2.1
   Phosphate + Adenosine <=> Ribose 1-phosphate + Adenine  (cytosol)
   Genes: Cecum_out_p_ctg_gfa_seq_fa_len_circular__963538_964224

2. Deoxyadenosine:orthophosphate ribosyltransferase (rxn01859_c0), EC 2.4.2.1
   Phosphate + Deoxyadenosine <=> Adenine + deoxyribose-1-phosphate  (cytosol)
   Genes: Cecum_out_p_ctg_gfa_seq_fa_len_circular__963538_964224

3. Deoxyguanosine:orthophosphate ribosyltransferase (rxn01446_c0), EC 2.4.2.2, 2.4.2.4
   Phosphate + Deoxyguanosine <=> deoxyribose-1-phosphate + Guanine  (cytosol)
   Genes: Cecum_out_p_ctg_gfa_seq_fa_len_circular__963538_964224 or Cecum_out_p_ctg_gfa_seq_fa_len_circular__965833_967020

4. guanosine:phosphate alpha-D-ribosyltransferase (rxn01548_c0), EC 2.4.2.1
   Phosphate + Guanosine <=> Ribose 1-phosphate + Guanine  (cytosol)
   Genes: Cecum_out_p_ctg_gfa_seq_fa_len_circular__963538_964224

5. inosine:phosphate alpha-D-ribosyltransferase (rxn01358_c0), EC 2.4.2.1
   Phosphate + Inosine <=> Ribose 1-phosphate + HYXN  (cytosol)
   Genes: Cecum_out_p_ctg_gfa_seq_fa_len_circular__963538_964224

6. Deoxyinosine:orthophosphate ribosyltransferase (rxn01985_c0), EC 2.4.2.2, 2.4.2.4
   Phosphate + Deoxyinosine <=> deoxyribose-1-phosphate + HYXN  (cytosol)
   Genes: Cecum_out_p_ctg_gfa_seq_fa_len_circular__963538_964224 or Cecum_out_p_ctg_gfa_seq_fa_len_circular__965833_967020

7. deoxyuridine:orthophosphate 2-deoxy-D-ribosyltransferase (rxn01799_c0), EC 2.4.2.2, 2.4.2.4
   Phosphate + Deoxyuridine <=> Uracil + deoxyribose-1-phosphate  (cytosol)
   Genes: Cecum_out_p_ctg_gfa_seq_fa_len_circular__963538_964224 or Cecum_out_p_ctg_gfa_seq_fa_len_circular__965833_967020

8. purine-nucleoside:phosphate ribosyltransferase (rxn01684_c0), EC 2.4.2.1
   Phosphate + Nebularine <=> Ribose 1-phosphate + Purine  (cytosol)
   Genes: Cecum_out_p_ctg_gfa_seq_fa_len_circular__963538_964224

9. N-Ribosylnicotinamide:orthophosphate ribosyltransferase (rxn01646_c0), EC 2.4.2.1
   Phosphate + N-Ribosylnicotinamide => H+ + Ribose 1-phosphate + Nicotinamide  (cytosol)
   Genes: Cecum_out_p_ctg_gfa_seq_fa_len_circular__963538_964224

10. Nicotinate D-ribonucleoside:orthophosphate ribosyltransferase (rxn01647_c0), EC 2.4.2.1
   Phosphate + Nicotinate D-ribonucleoside => H+ + Ribose 1-phosphate + Niacin  (cytosol)
   Genes: Cecum_out_p_ctg_gfa_seq_fa_len_circular__963538_964224

11. Xanthosine:orthophosphate ribosyltransferase (rxn01649_c0), EC 2.4.2.1
   Phosphate + Xanthosine => Ribose 1-phosphate + XAN  (cytosol)
   Genes: Cecum_out_p_ctg_gfa_seq_fa_len_circular__963538_964224